# Cardiolipin Biosynthesis CL(12:0/16:1(9Z)/22:0/22:0) (SMP0006713, PW007511)

Organism: Saccharomyces cerevisiae
Category: Metabolite Pathway / Metabolic

## Summary
The biosynthesis of cardiolipin (CL) begins in the endoplasmic reticulum. Glycerone phosphate interacts with an NADPH resulting in the release of NADP and glycerol 3-phosphate. Glycerol 3-phosphate reacts with glycerol-3-phosphate O-acyltransferase resulting in the release of 1-acyl-sn-glycerol 3-phosphate (lysophosphatidic acid or LysoPA). The resulting compound reacts with an acyl-CoA via lysophosphatidate acyltransferase, resulting in the release of a phosphatidic acid (PA or 1,2-diacyl-sn-glycerol 3-phosphate). Phosphatidic acid is transported to the mitochondrial outer membrane. Once in, it gets transported into the mitochondrial inner membrane. The phosphatidic acid reacts with cytidine triphosphate through a phosphatidate cytidyltransferase resulting in the release of a CDP-diacylglycerol (CDP-DG). The resulting compound reacts with a glycerol 3-phosphate through a CDP-diacylglycerol-glycerol-3-phosphate 3-phosphatidyltransferase resulting in the release of cytidine monophosphate and phosphatidylglycerophosphate (PGP). PGP reacts with phosphatidylglycerophosphatase GEP4 resulting in the release of phosphatidylglycerol (PG). PG reacts with a CDP-DG through a cardiolipin synthase resulting in the release of CL and cytidine monophosphate. Cardiolipin remodelling begins with the removal of an acyl chain to form 1-monolysocardiolipin (1-MLCL) via the lipase Cld1p. This is followed by the enzyme Taz1p transferring an acyl chain from a phospholipid (e.g. phosphatidylcholine) to reform cardiolipin.

## Reactions and transport
1. Hydrogen Ion + Glycerone phosphate + NADPH => NADP + Glycerol 3-phosphate
2. (2E)-Hexadecenoyl-CoA + Glycerol 3-phosphate => Coenzyme A + 1-palmitoylglycerol 3-phosphate; catalysed by Glycerol-3-phosphate O-acyltransferase (GPT2, SCT1)
3. Palmityl-CoA + 1-palmitoylglycerol 3-phosphate => Coenzyme A + PA(12:0/16:1(9Z)); catalysed by oleoyl-CoA: lysophosphatidate acyltransferase (LOA1, ALE1, TGL4, SLC1, TGL5)
4. Transport: PA(12:0/16:1(9Z)) [Endoplasmic Reticulum] => PA(12:0/16:1(9Z)) [Mitochondrial Outer Membrane]; transporter: ERMES COMPLEX (MMM1, MDM12, MDM10, MDM34)
5. Transport: PA(12:0/16:1(9Z)) [Mitochondrial Outer Membrane] => PA(12:0/16:1(9Z)) [Inner Membrane]; transporter: Ups1/Mdm35p heterodimer (UPS1, MDM35)
6. PA(12:0/16:1(9Z)) + Cytidine triphosphate + Hydrogen Ion => CDP-DG(12:0/16:1(9Z)) + Pyrophosphate; catalysed by Phosphatidate cytidylyltransferase (CDS1, TAM41); EC 2.7.7.41
7. CDP-DG(12:0/16:1(9Z)) + Glycerol 3-phosphate => Cytidine monophosphate + PGP(16:0/16:0) + Hydrogen Ion; catalysed by CDP-diacylglycerol--glycerol-3-phosphate 3-phosphatidyltransferase (PGS1); EC 2.7.8.5
8. Water + PGP(16:0/16:0) => PG(16:0/16:0) + Phosphate; catalysed by Phosphatidylglycerophosphatase GEP4, mitochondrial (GEP4); EC 3.1.3.27
9. PG(16:0/16:0) + CDP-DG(22:0/22:0) => Cytidine monophosphate + Hydrogen Ion + CL(12:0/16:1(9Z)/22:0/22:0); catalysed by Cardiolipin synthase (CMP-forming) (CRD1); EC 2.7.8.41
10. CL(12:0/16:1(9Z)/22:0/22:0) => CL(12:0/16:1(9Z)/22:0/22:0) (the change is not specified)
11. CL(12:0/16:1(9Z)/22:0/22:0) => 1-MLCL(0:0/16:0/16:0/16:0); catalysed by lipase Cldp1 (CENPK1137D_3078)
12. 1-MLCL(0:0/16:0/16:0/16:0) => 2-MLCL(16:0/16:0/16:0/0:0)
13. 2-MLCL(16:0/16:0/16:0/0:0) => 2-MLCL(16:0/16:0/16:0/0:0) (the change is not specified)
14. 2-MLCL(16:0/16:0/16:0/0:0) => CL(12:0/16:1(9Z)/22:0/22:0); catalysed by transacylase Taz1p (CENPK1137D_1833)

## Proteins
Glycerol-3-phosphate O-acyltransferase 2 (GPT2, P36148); Glycerol-3-phosphate O-acyltransferase 1 (SCT1, P32784); acyl-CoA:lyso-phospholipid acyltransferase (ALE1, Q08548); Probable 1-acyl-sn-glycerol-3-phosphate acyltransferase (SLC1, P33333); Lipase 4 (TGL4, P36165); Lysophosphatidic acid:oleoyl-CoA acyltransferase 1 (LOA1, Q06508); Lipase 5 (TGL5, Q12043); CDP-diacylglycerol--glycerol-3-phosphate 3-phosphatidyltransferase (PGS1, P25578); Phosphatidate cytidylyltransferase, mitochondrial (TAM41, P53230); Phosphatidylglycerophosphatase GEP4, mitochondrial (GEP4, P38812); Protein UPS1, mitochondrial (UPS1, Q05776); Mitochondrial distribution and morphology protein 34 (MDM34, P53083); Phosphatidate cytidylyltransferase (CDS1, P38221); Mitochondrial distribution and morphology protein 35 (MDM35, O60200); Maintenance of mitochondrial morphology protein 1 (MMM1, P41800); Mitochondrial distribution and morphology protein 10 (MDM10, P18409); Mitochondrial distribution and morphology protein 12 (MDM12, Q92328); Cardiolipin synthase (CMP-forming) (CRD1, Q07560); lipase Cldp1 (CENPK1137D_3078, N1P9W4); transacylase Taz1p (CENPK1137D_1833, N1NWI7)

## Metabolites
(2E)-Hexadecenoyl-CoA; 1-MLCL(0:0/16:0/16:0/16:0); 1-palmitoylglycerol 3-phosphate; 2-MLCL(16:0/16:0/16:0/0:0); CDP-DG(12:0/16:1(9Z)); CDP-DG(22:0/22:0); CL(12:0/16:1(9Z)/22:0/22:0); Coenzyme A; Cytidine monophosphate; Cytidine triphosphate; Glycerol 3-phosphate; Glycerone phosphate; Hydrogen Ion; NADP; NADPH; PA(12:0/16:1(9Z)); PG(16:0/16:0); PGP(16:0/16:0); Palmityl-CoA; Phosphate; Pyrophosphate; Water

## References
PMID 8196651, PMID 7961476, PMID 15210723, PMID 7476212, PMID 8789261, PMID 9169874, PMID 11544256, PMID 8196765, PMID 24374639, PMID 7608137, PMID 1332308, PMID 8972579, PMID 8203164